One carbon pool by folate in Fusobacterium necrophorum subsp. funduliforme
Subsystem of 143387.63 (emmamglass/Bacterial_Pathogens_GENRE_Database), a genome-scale metabolic model of Fusobacterium necrophorum subsp. funduliforme. It holds 13 reactions and 9 genes.
The model file names no subsystems; reactions are grouped by the subsystem or pathway that their identifiers have in BiGG, VMH, KEGG or MetaCyc, so a group may be only a fragment of its pathway.
The model names genes by KEGG entries, such as caby:Cabys_2265. These are probably homologs, not this organism's own genes.

1. 5-Formyltetrahydrofolate:L-glutamate N-formiminotransferase, EC 2.1.2.5
   L-Glutamate + 5-Formyltetrahydrofolate -> N-Formyl-L-glutamate + H+ + Tetrahydrofolate  (cytosol)
   Genes: caby:Cabys_2265 or fnf:BSQ88_01990

2. 10-Formyltetrahydrofolate:L-methionyl-tRNA N-formyltransferase, EC 2.1.2.9
   L-Methionyl-tRNA + 10-Formyltetrahydrofolate <-> N-Formylmethionyl-tRNA + H+ + Tetrahydrofolate  (cytosol)
   Genes: fnf:BSQ88_08345 or srb:P148_SR1C001G0826 or tmr:Tmar_0918

3. 5,6,7,8-Tetrahydrofolate:Nadp+ Oxidoreductase, EC 1.5.1.3
   Folate + 2 NADPH + 2 H+ <-> 2 NADP + Tetrahydrofolate  (cytosol)
   Genes: fnf:BSQ88_09770

4. 5,6,7,8-tetrahydrofolate:NADP+ oxidoreductase, EC 1.5.1.3
   NADP + Tetrahydrofolate <-> NADPH + H+ + Dihydrofolate  (cytosol)
   Genes: fnf:BSQ88_09770

5. Dihydrofolate:NAD+ oxidoreductase, EC 1.5.1.3
   NAD + Dihydrofolate <-> NADH + H+ + Folate  (cytosol)
   Genes: fnf:BSQ88_09770

6. 5,6,7,8-Tetrahydrofolate:NAD+ oxidoreductase, EC 1.5.1.3
   2 NAD + Tetrahydrofolate <-> 2 NADH + 2 H+ + Folate  (cytosol)
   Genes: fnf:BSQ88_09770

7. Dihydrofolate:NADP+ oxidoreductase, EC 1.5.1.3
   NADP + Dihydrofolate <-> NADPH + H+ + Folate  (cytosol)
   Genes: fnf:BSQ88_09770

8. 5,6,7,8-Tetrahydrofolate:NAD+ oxidoreductase, EC 1.5.1.3
   NADH + H+ + Dihydrofolate <-> NAD + Tetrahydrofolate  (cytosol)
   Genes: fnf:BSQ88_09770

9. N2-Formyl-N1-(5-phospho-D-ribosyl)glycinamide formyltransferase, EC 2.1.2.2
   2 H+ + Tetrahydrofolate + N-Formyl-GAR <-> GAR + H2O + 5-10-Methenyltetrahydrofolate  (cytosol)
   Genes: fnf:BSQ88_05110

10. 5-Formiminotetrahydrofolate ammonia-lyase (cyclizing), EC 4.3.1.4
   5-Formiminotetrahydrofolate + 2 H+ <-> 5-10-Methenyltetrahydrofolate + NH3  (cytosol)
   Genes: caby:Cabys_2265

11. Methenyltetrahydrofolate Cyclohydrolase, EC 3.5.4.9
   H+ + 10-Formyltetrahydrofolate <-> H2O + 5-10-Methenyltetrahydrofolate  (cytosol)
   Genes: fnf:BSQ88_08340

12. Methylenetetrahydrofolate Dehydrogenase (Nadp+), EC 1.5.1.5
   NADPH + 5-10-Methenyltetrahydrofolate <-> NADP + 5-10-Methylenetetrahydrofolate  (cytosol)
   Genes: fnf:BSQ88_08340

13. Formate--Tetrahydrofolate Ligase, EC 6.3.4.3
   ATP + Formate + Tetrahydrofolate <-> ADP + Phosphate + 10-Formyltetrahydrofolate  (cytosol)
   Genes: fnf:BSQ88_04200

Genes: caby:Cabys_2265, fnf:BSQ88_01990, fnf:BSQ88_08345, srb:P148_SR1C001G0826, tmr:Tmar_0918, fnf:BSQ88_09770, fnf:BSQ88_08340, fnf:BSQ88_05110, fnf:BSQ88_04200